One subsystem of AGORA2 Streptococcus pneumoniae GA02714, a genome-scale metabolic model of Streptococcus pneumoniae GA02714, version 2.01: 22 reactions and 17 genes.

- chorismate + L-glutamine → 4-amino-4-deoxychorismate + L-glutamate in the cytosol. 4-amino-4-deoxychorismate synthase (EC 2.6.1.85), encoded by 760744.3.1874_21.peg or 760744.3.707_22.peg.
- ATP + Dihydropteroate + L-glutamate → ADP + 7,8-Dihydrofolate + H+ + phosphate in the cytosol. dihydrofolate synthase (EC 6.3.2.12), encoded by 760744.3.235_11_19.peg or 760744.3.344_11_19.peg.
- 7,8-Dihydrofolate + NADP+ ⇌ Folate + NADPH in the cytosol. dihydrofolate reductase (EC 1.5.1.3), encoded by CN53_RS11405.
- 7,8-Dihydrofolate + H+ + NADPH ⇌ NADP+ + 5,6,7,8-Tetrahydrofolate in the cytosol. Dihydrofolate Reductase (EC 1.5.1.3), encoded by 760744.3.1631_12.peg.
- ATP + L-glutamate + 5,6,7,8-Tetrahydrofolate → ADP + H+ + phosphate + Tetrahydrofolyl-[Glu](2) in the cytosol. TetrahydrofolateL-glutamate gamma-ligase (ADP-forming) (EC 6.3.2.17), encoded by 760744.3.235_11_19.peg or 760744.3.344_11_19.peg.
- ATP + Formate + 5,6,7,8-Tetrahydrofolate → 10-Formyltetrahydrofolate + ADP + phosphate in the cytosol. Formate-Tetrahydrofolate Ligase (EC 6.3.2.17), encoded by CN53_RS09775.
- 10-Formyltetrahydrofolate + ATP + 4 L-glutamate → 10-formyltetrahydrofolate-[Glu](5) + ADP + 3 H2O + H+ + phosphate in the cytosol. Folylpolyglutamate Synthetase (10Fthf) (EC 6.3.2.17), encoded by (CN53_RS05340 or CN53_RS04815) and (CN53_RS04815 or CN53_RS05340).
- H2O + 5,10-Methenyltetrahydrofolate ⇌ 10-Formyltetrahydrofolate + H+ in the cytosol. Methenyltetrahydrofolate Cyclohydrolase (EC 3.5.4.9), encoded by CN53_RS09775 or (CN53_RS07730 and CN53_RS07730).
- meso-2,6-Diaminoheptanedioate + H2O + NADP+ ⇌ H+ + L-2-Amino-6-oxopimelate + NADPH + Ammonium in the cytosol. Meso-diaminopimelate D-dehydrogenase (EC 1.4.1.16), encoded by 760744.3.2020.peg.
- 7,8-dihydroneopterin 3-triphosphate(4-) + H2O → Dihydroneopterin monophosphate + H+ + Diphosphate in the cytosol. Dihydroneopterin triphosphate pyrophosphatase (EC 3.6.1.-), no gene assigned.
- Dihydroneopterin monophosphate + H2O → Dihydroneopterin + phosphate in the cytosol. Dihydroneopterin monophosphate dephosphorylase (EC 3.6.1.-), no gene assigned.
- Dihydroneopterin → 2-Amino-4-hydroxy-6-hydroxymethyl-7,8-dihydropteridine + glycolaldehyde in the cytosol. dihydroneopterin aldolase (EC 4.1.2.25), encoded by 760744.3.346_7.peg.
- 2-Amino-4-hydroxy-6-hydroxymethyl-7,8-dihydropteridine + 4-Aminobenzoate → Dihydropteroate + H2O in the cytosol. dihydropteroate synthase (EC 2.5.1.15), encoded by CN53_RS05335.
- 2-Amino-4-hydroxy-6-hydroxymethyl-7,8-dihydropteridine + ATP → 2-Amino-4-hydroxy-6-hydroxymethyl-7,8-dihydropteridine diphosphate + AMP + H+ in the cytosol. 2-amino-4-hydroxy-6-hydroxymethyldihydropteridine diphosphokinase (EC 2.7.6.3), encoded by 760744.3.346_7.peg.
- 2-Amino-4-hydroxy-6-hydroxymethyl-7,8-dihydropteridine diphosphate + 4-Aminobenzoate → Dihydropteroate + Diphosphate in the cytosol. dihydropteroate synthase (EC 2.5.1.15), encoded by 760744.3.343.peg.
- 5-formyltetrahydrofolate(2-) + ATP → ADP + 5,10-Methenyltetrahydrofolate + phosphate in the cytosol. 5-Formethyltetrahydrofolate Cyclo-Ligase (EC 6.3.3.2), encoded by CN53_RS14100.
- 5,10-Methylenetetrahydrofolate + NADP+ ⇌ 5,10-Methenyltetrahydrofolate + NADPH in the cytosol. Methylenetetrahydrofolate Dehydrogenase (NADP) (EC 1.5.1.5), encoded by CN53_RS07730 and CN53_RS07730.
- 5-Methyltetrahydrofolate + NADP+ ⇌ 2 H+ + 5,10-Methylenetetrahydrofolate + NADPH in the cytosol. methylenetetrahydrofolate reductase NADPH2 (EC 1.5.1.20), encoded by CN53_RS06660.
- GTP + H2O → Formamidopyrimidine nucleoside triphosphate in the cytosol. GTP 7, 8-8, 9-Dihydrolase (EC 3.5.4.16), encoded by CN53_RS05345.
- Formamidopyrimidine nucleoside triphosphate + H2O → 2,5-Diaminopyrimidine nucleoside triphosphate + Formate + H+ in the cytosol. Formamidopyrimidine Nucleoside Triphosphate 7, 8-8, 9-Dihydrolase (EC 3.5.4.16), encoded by CN53_RS05345.
- 2,5-Diaminopyrimidine nucleoside triphosphate → 2,5-Diamino-6-(5-triphosphoryl-3,4-trihydroxy-2-oxopentyl)- amino-4-oxopyrimidine in the cytosol. GTP 7, 8-8, 9-Dihydrolase (EC 3.5.4.16), encoded by CN53_RS05345.
- 7,8-dihydroneopterin 3-triphosphate(4-) + H2O → 2,5-Diamino-6-(5-triphosphoryl-3,4-trihydroxy-2-oxopentyl)- amino-4-oxopyrimidine in the cytosol. 2-Amino-4-Hydroxy-6- (Erythro-1, 2, 3-Trihydroxypropyl) Dihydropteridine Triphosphate 7, 8-8, 9-Dihydrolase (EC 3.5.4.16), encoded by CN53_RS05345.

Genes: 760744.3.1874_21.peg, 760744.3.707_22.peg, 760744.3.2020.peg, CN53_RS11405, 760744.3.1631_12.peg, 760744.3.235_11_19.peg, 760744.3.344_11_19.peg, 760744.3.346_7.peg, CN53_RS05335, 760744.3.343.peg, CN53_RS05340, CN53_RS04815, CN53_RS14100, CN53_RS09775, CN53_RS06660, CN53_RS07730, CN53_RS05345

Subsystem: Folate metabolism